# Thiamine metabolism - Shewanella sp. Arc9-LZ
KEGG pathway shea00730
Organism: Shewanella sp. Arc9-LZ (Prokaryotes > Bacteria > other Gammaproteobacteria > Shewanella)
The steps and any description are KEGG's general ones. This genome's genes are matched to them by orthology.
Class: Metabolism > Metabolism of cofactors and vitamins

## Thiamine biosynthesis, prokaryotes, AIR (+ DXP/tyrosine) => TMP/TPP (module M00127, complete in this genome)
(1) Sulfur-carrier protein => Adenylyl-[sulfur-carrier protein]. Sulfur-carrier protein + ATP <=> Adenylyl-[sulfur-carrier protein] + Diphosphate (R07459, EC 2.7.7.73). Catalysed by sulfur carrier protein ThiS adenylyltransferase: GUY17_11765.
(2) Adenylyl-[sulfur-carrier protein] => Thiocarboxy-[sulfur-carrier protein]. [Enzyme]-S-sulfanylcysteine + Adenylyl-[sulfur-carrier protein] + Reduced acceptor <=> AMP + Thiocarboxy-[sulfur-carrier protein] + [Enzyme]-cysteine + Acceptor (R07461, EC 2.8.1.4). Catalysed by tRNA uracil 4-sulfurtransferase: thiI (GUY17_14880).
(3) New starting compound: L-Tyrosine => Iminoglycine. L-Tyrosine + S-Adenosyl-L-methionine + Reduced acceptor <=> Iminoglycine + 4-Cresol + 5'-Deoxyadenosine + L-Methionine + Acceptor (R10246, EC 4.1.99.19). Catalysed by 2-iminoacetate synthase: thiH (GUY17_11750).
(4) 1-Deoxy-D-xylulose 5-phosphate + Iminoglycine + Thiocarboxy-[sulfur-carrier protein] => 2-[(2R,5Z)-2-Carboxy-4-methylthiazol-5(2H)-ylidene]ethyl phosphate. 1-Deoxy-D-xylulose 5-phosphate + Iminoglycine + Thiocarboxy-[sulfur-carrier protein] <=> 2-[(2R,5Z)-2-Carboxy-4-methylthiazol-5(2H)-ylidene]ethyl phosphate + Sulfur-carrier protein + 2 H2O (R10247, EC 2.8.1.10). Catalysed by thiazole synthase: GUY17_11755.
(5) 2-[(2R,5Z)-2-Carboxy-4-methylthiazol-5(2H)-ylidene]ethyl phosphate => 2-(2-Carboxy-4-methylthiazol-5-yl)ethyl phosphate. Reaction R09977. No gene is listed for this step.
(6) New starting compound: Aminoimidazole ribotide => 4-Amino-2-methyl-5-(phosphooxymethyl)pyrimidine. Aminoimidazole ribotide + S-Adenosyl-L-methionine <=> 4-Amino-2-methyl-5-(phosphooxymethyl)pyrimidine + 5'-Deoxyadenosine + L-Methionine + Formate + CO (R03472, EC 4.1.99.17). Catalysed by phosphomethylpyrimidine synthase: thiC (GUY17_11775).
(7) 4-Amino-2-methyl-5-(phosphooxymethyl)pyrimidine => 4-Amino-5-hydroxymethyl-2-methylpyrimidine diphosphate. ATP + 4-Amino-2-methyl-5-(phosphooxymethyl)pyrimidine <=> ADP + 4-Amino-5-hydroxymethyl-2-methylpyrimidine diphosphate (R04509, EC 2.7.4.7). Catalysed by hydroxymethylpyrimidine kinase / phosphomethylpyrimidine kinase / thiamine-phosphate diphosphorylase: GUY17_11770.
(8) 4-Amino-5-hydroxymethyl-2-methylpyrimidine diphosphate + 2-(2-Carboxy-4-methylthiazol-5-yl)ethyl phosphate => Thiamin monophosphate. 4-Amino-5-hydroxymethyl-2-methylpyrimidine diphosphate + 2-(2-Carboxy-4-methylthiazol-5-yl)ethyl phosphate <=> Thiamin monophosphate + Diphosphate + CO2 (R10712, EC 2.5.1.3). Catalysed by hydroxymethylpyrimidine kinase / phosphomethylpyrimidine kinase / thiamine-phosphate diphosphorylase: GUY17_11770.
(9) Thiamin monophosphate => Thiamin diphosphate. ATP + Thiamin monophosphate <=> ADP + Thiamin diphosphate (R00617, EC 2.7.4.16). Catalysed by thiamine-monophosphate kinase: thiL (GUY17_05565).

## Thiamine salvage pathway, HMP/HET => TMP (module M00899, partly present)
(1) 5-(2-Hydroxyethyl)-4-methylthiazole => 4-Methyl-5-(2-phosphooxyethyl)thiazole. Reaction R04448. No gene is listed for this step.
(2) New starting compound: 4-Amino-5-hydroxymethyl-2-methylpyrimidine => 4-Amino-2-methyl-5-(phosphooxymethyl)pyrimidine. ATP + 4-Amino-5-hydroxymethyl-2-methylpyrimidine <=> ADP + 4-Amino-2-methyl-5-(phosphooxymethyl)pyrimidine (R03471, EC 2.7.1.49). Catalysed by hydroxymethylpyrimidine kinase / phosphomethylpyrimidine kinase / thiamine-phosphate diphosphorylase: GUY17_11770.
(3) 4-Amino-2-methyl-5-(phosphooxymethyl)pyrimidine => 4-Amino-5-hydroxymethyl-2-methylpyrimidine diphosphate. Reaction R04509 (GUY17_11770), as in step 7 of module M00127.
(4) 4-Amino-5-hydroxymethyl-2-methylpyrimidine diphosphate + 4-Methyl-5-(2-phosphooxyethyl)thiazole => Thiamin monophosphate. 4-Amino-5-hydroxymethyl-2-methylpyrimidine diphosphate + 4-Methyl-5-(2-phosphooxyethyl)thiazole <=> Diphosphate + Thiamin monophosphate (R03223, EC 2.5.1.3). Catalysed by hydroxymethylpyrimidine kinase / phosphomethylpyrimidine kinase / thiamine-phosphate diphosphorylase: GUY17_11770.

## Further reactions
- Thiamin monophosphate => Thiamine. Thiamin monophosphate + H2O <=> Thiamine + Orthophosphate (R02135, EC 3.1.3.1, 3.1.3.100). Catalysed by alkaline phosphatase: GUY17_02950, GUY17_07370, GUY17_07375; ribosome biogenesis GTPase / thiamine phosphate phosphatase: rsgA (GUY17_17685).
- Thiamin diphosphate => Thiamin monophosphate. Thiamin diphosphate + H2O <=> Thiamin monophosphate + Orthophosphate (R00615, EC 3.6.1.-). Catalysed by ribosome biogenesis GTPase / thiamine phosphate phosphatase: rsgA.
- Thiamin diphosphate => Thiamin triphosphate. Thiamin diphosphate + ADP <=> Thiamin triphosphate + AMP (R11319, EC 2.7.4.3). Catalysed by adenylate kinase: GUY17_08090.
- D-Glyceraldehyde 3-phosphate + Pyruvate => 1-Deoxy-D-xylulose 5-phosphate. Pyruvate + D-Glyceraldehyde 3-phosphate <=> 1-Deoxy-D-xylulose 5-phosphate + CO2 (R05636, EC 2.2.1.7). Catalysed by 1-deoxy-D-xylulose-5-phosphate synthase: GUY17_06330, GUY17_14905.
- [Enzyme]-cysteine + L-Cysteine => [Enzyme]-S-sulfanylcysteine. [Enzyme]-cysteine + L-Cysteine <=> [Enzyme]-S-sulfanylcysteine + L-Alanine (R07460, EC 2.8.1.7). Catalysed by cysteine desulfurase: GUY17_07955.

## Modules complete in this genome
- Thiamine biosynthesis, prokaryotes, AIR (+ DXP/tyrosine) => TMP/TPP (M00127)
